Path2Models BMID000000140742: Tetracycline biosynthesis
Organism: Chlamydophila psittaci (strain ATCC VR-125 / 6BC)
1 reaction and 4 genes.
The model assigns no subsystems; reactions are grouped by the KEGG pathway of their KEGG reaction, so a group may be only a fragment of its pathway. Arrows are two-way because the pipeline did not curate directions.

- H(+) + malonyl-CoA(5-) + ADP + phosphate <=> acetyl-CoA(4-) + ATP + bicarbonate in the intracellular. Acetyl-CoA:carbon-dioxide ligase (ADP-forming) (EC 6.4.1.2), encoded by CPSIT_0375 or CPSIT_0412 or CPSIT_0597 or CPSIT_0598. KEGG R00742.